Biosynthesis of cofactors - Chlamydia trachomatis A2497
KEGG pathway cty01240
Organism: Chlamydia trachomatis A2497 (Prokaryotes > Bacteria > Chlamydiota > Chlamydia)
Projected from a reference pathway through KEGG orthologs, so not all of it need apply to this organism.
Class: Pathway map

## Heme biosynthesis, plants and bacteria, glutamate => heme (module M00121, complete in this genome)
1. L-Glutamate => L-Glutamyl-tRNA(Glu). tRNA(Glu) + L-Glutamate + ATP <=> L-Glutamyl-tRNA(Glu) + Diphosphate + AMP (R05578, EC 6.1.1.17). Catalysed by glutamyl-tRNA synthetase: gltX (CTR_4471).
2. L-Glutamyl-tRNA(Glu) => (S)-4-Amino-5-oxopentanoate. L-Glutamyl-tRNA(Glu) + NADPH + H+ <=> (S)-4-Amino-5-oxopentanoate + tRNA(Glu) + NADP+ (R04109, EC 1.2.1.70). Catalysed by glutamyl-tRNA reductase: hemA (CTR_6671).
3. (S)-4-Amino-5-oxopentanoate => 5-Aminolevulinate. 5-Aminolevulinate <=> (S)-4-Amino-5-oxopentanoate (R02272, EC 5.4.3.8). Catalysed by glutamate-1-semialdehyde 2,1-aminomutase: hemL (CTR_2041).
4. 5-Aminolevulinate => Porphobilinogen. 2 5-Aminolevulinate <=> Porphobilinogen + 2 H2O (R00036, EC 4.2.1.24). Catalysed by porphobilinogen synthase: hemB (CTR_6371).
5. Porphobilinogen => Hydroxymethylbilane. 4 Porphobilinogen + H2O <=> Hydroxymethylbilane + 4 Ammonia (R00084, EC 2.5.1.61). Catalysed by hydroxymethylbilane synthase: hemC (CTR_2941).
6. Hydroxymethylbilane => Uroporphyrinogen III. Hydroxymethylbilane <=> Uroporphyrinogen III + H2O (R03165, EC 4.2.1.75). Catalysed by uroporphyrinogen-III synthase: CTR_4341.
7. Uroporphyrinogen III => Coproporphyrinogen III. Uroporphyrinogen III <=> Coproporphyrinogen III + 4 CO2 (R03197, EC 4.1.1.37). Catalysed by uroporphyrinogen decarboxylase: hemE (CTR_7511).
8. Coproporphyrinogen III => Protoporphyrinogen IX. Coproporphyrinogen III + 2 S-Adenosyl-L-methionine <=> Protoporphyrinogen IX + 2 CO2 + 2 L-Methionine + 2 5'-Deoxyadenosine (R06895, EC 1.3.98.3). Catalysed by oxygen-independent coproporphyrinogen III oxidase: hemN (CTR_7501).
9. Protoporphyrinogen IX => Protoporphyrin. Protoporphyrinogen IX + 3 Oxygen <=> Protoporphyrin + 3 Hydrogen peroxide (R03222, EC 1.3.3.4). Catalysed by protoporphyrinogen/coproporphyrinogen III oxidase: hemG (CTR_7491).
10. Protoporphyrin => Heme. Protoporphyrin + Fe2+ <=> Heme + 2 H+ (R00310, EC 4.98.1.1). Catalysed by protoporphyrin/coproporphyrin ferrochelatase: hemZ (CTR_4871).

## Tetrahydrofolate biosynthesis, mediated by ribA and trpF, GTP => THF (module M00840, complete in this genome)
1. GTP => 2,5-Diamino-6-(5-phospho-D-ribosylamino)pyrimidin-4(3H)-one. GTP + 4 H2O <=> Formate + 2,5-Diamino-6-(5-phospho-D-ribosylamino)pyrimidin-4(3H)-one + 2 Orthophosphate (R00425, EC 3.5.4.25). Catalysed by 3,4-dihydroxy 2-butanone 4-phosphate synthase / GTP cyclohydrolase II: ribA (CTR_7351).
2. 2,5-Diamino-6-(5-phospho-D-ribosylamino)pyrimidin-4(3H)-one => Dihydroneopterin phosphate. 2,5-Diamino-6-(5-phospho-D-ribosylamino)pyrimidin-4(3H)-one <=> Dihydroneopterin phosphate + H2O (R11072, EC 4.2.1.160). Catalysed by 2,5-diamino-6-(5-phospho-D-ribosylamino)pyrimidin-4(3H)-one isomerase/dehydratase: trpC (CTR_3231).
3. Dihydroneopterin phosphate => 7,8-Dihydroneopterin. Reaction R04621. No gene is listed for this step.
4. 7,8-Dihydroneopterin => 6-(Hydroxymethyl)-7,8-dihydropterin. 7,8-Dihydroneopterin <=> Glycolaldehyde + 6-(Hydroxymethyl)-7,8-dihydropterin (R03504, EC 4.1.2.25). Catalysed by 7,8-dihydroneopterin aldolase/epimerase/oxygenase: folX (CTR_6181).
5. 6-(Hydroxymethyl)-7,8-dihydropterin => 6-Hydroxymethyl-7,8-dihydropterin diphosphate. ATP + 6-(Hydroxymethyl)-7,8-dihydropterin <=> AMP + 6-Hydroxymethyl-7,8-dihydropterin diphosphate (R03503, EC 2.7.6.3). Catalysed by 2-amino-4-hydroxy-6-hydroxymethyldihydropteridine diphosphokinase / dihydropteroate synthase: folP (CTR_6171).
6. From the product of step 4: 6-(Hydroxymethyl)-7,8-dihydropterin => Dihydropteroate. 6-(Hydroxymethyl)-7,8-dihydropterin + 4-Aminobenzoate <=> Dihydropteroate + H2O (R03066, EC 2.5.1.15). Catalysed by 2-amino-4-hydroxy-6-hydroxymethyldihydropteridine diphosphokinase / dihydropteroate synthase: folP.
7. From the product of step 5: 6-Hydroxymethyl-7,8-dihydropterin diphosphate => Dihydropteroate. 6-Hydroxymethyl-7,8-dihydropterin diphosphate + 4-Aminobenzoate <=> Diphosphate + Dihydropteroate (R03067, EC 2.5.1.15). Catalysed by 2-amino-4-hydroxy-6-hydroxymethyldihydropteridine diphosphokinase / dihydropteroate synthase: folP.
8. Dihydropteroate => Dihydrofolate. ATP + Dihydropteroate + L-Glutamate <=> ADP + Orthophosphate + Dihydrofolate (R02237, EC 6.3.2.12, 6.3.2.17). Catalysed by dihydrofolate synthase / folylpolyglutamate synthase: CTR_6151.
9. Dihydrofolate <=> Tetrahydrofolate. Tetrahydrofolate + NAD+ <=> Dihydrofolate + NADH + H+ (R00936, EC 1.5.1.3). Catalysed by dihydrofolate reductase: folA (CTR_6161). Alternatively: Tetrahydrofolate + NADP+ <=> Dihydrofolate + NADPH + H+ (R00939, EC 1.5.1.3). Catalysed by dihydrofolate reductase: folA.

## Pyrimidine ribonucleotide biosynthesis, UMP => UDP/UTP,CDP/CTP (module M00052, complete in this genome)
1. UMP <=> UDP. ATP + UMP <=> ADP + UDP (R00158, EC 2.7.4.22). Catalysed by uridylate kinase: pyrH (CTR_6831).
2. UDP <=> UTP. ATP + UDP <=> ADP + UTP (R00156, EC 2.7.4.6). Catalysed by nucleoside-diphosphate kinase: ndk (CTR_5031).
3. UTP => CTP. ATP + UTP + Ammonia <=> ADP + Orthophosphate + CTP (R00571, EC 6.3.4.2). Catalysed by CTP synthase: pyrG (CTR_1771). Alternatively: ATP + UTP + L-Glutamine + H2O <=> ADP + Orthophosphate + CTP + L-Glutamate (R00573, EC 6.3.4.2). Catalysed by CTP synthase: pyrG.
4. CTP <=> CDP. ATP + CDP <=> ADP + CTP (R00570, EC 2.7.4.6). Catalysed by nucleoside-diphosphate kinase: ndk.

## Riboflavin biosynthesis, plants and bacteria, GTP => riboflavin/FMN/FAD (module M00125, partly present)
1. GTP => 2,5-Diamino-6-(5-phospho-D-ribosylamino)pyrimidin-4(3H)-one. Reaction R00425 (ribA), as in step 1 of module M00840.
2. 2,5-Diamino-6-(5-phospho-D-ribosylamino)pyrimidin-4(3H)-one => 5-Amino-6-(5'-phosphoribosylamino)uracil. 2,5-Diamino-6-(5-phospho-D-ribosylamino)pyrimidin-4(3H)-one + H2O <=> 5-Amino-6-(5'-phosphoribosylamino)uracil + Ammonia (R03459, EC 3.5.4.26). Catalysed by diaminohydroxyphosphoribosylaminopyrimidine deaminase / 5-amino-6-(5-phosphoribosylamino)uracil reductase: ribD (CTR_7341).
3. 5-Amino-6-(5'-phosphoribosylamino)uracil => 5-Amino-6-(5'-phospho-D-ribitylamino)uracil. 5-Amino-6-(5'-phospho-D-ribitylamino)uracil + NADP+ <=> 5-Amino-6-(5'-phosphoribosylamino)uracil + NADPH + H+ (R03458, EC 1.1.1.193). Catalysed by diaminohydroxyphosphoribosylaminopyrimidine deaminase / 5-amino-6-(5-phosphoribosylamino)uracil reductase: ribD.
4. 5-Amino-6-(5'-phospho-D-ribitylamino)uracil => 5-Amino-6-(1-D-ribitylamino)uracil. Reaction R07280. No gene is listed for this step.
5. New starting compound: D-Ribulose 5-phosphate => L-3,4-Dihydroxybutan-2-one 4-phosphate. D-Ribulose 5-phosphate <=> L-3,4-Dihydroxybutan-2-one 4-phosphate + Formate (R07281, EC 4.1.99.12). Catalysed by 3,4-dihydroxy 2-butanone 4-phosphate synthase / GTP cyclohydrolase II: ribA.
6. 5-Amino-6-(1-D-ribitylamino)uracil + L-3,4-Dihydroxybutan-2-one 4-phosphate => 6,7-Dimethyl-8-(D-ribityl)lumazine. 5-Amino-6-(1-D-ribitylamino)uracil + L-3,4-Dihydroxybutan-2-one 4-phosphate <=> 6,7-Dimethyl-8-(D-ribityl)lumazine + 2 H2O + Orthophosphate (R04457, EC 2.5.1.78). Catalysed by 6,7-dimethyl-8-ribityllumazine synthase: ribH (CTR_7361).
7. 6,7-Dimethyl-8-(D-ribityl)lumazine => Riboflavin. 2 6,7-Dimethyl-8-(D-ribityl)lumazine <=> Riboflavin + 5-Amino-6-(1-D-ribitylamino)uracil (R00066, EC 2.5.1.9). Catalysed by riboflavin synthase: ribC (CTR_4041).
8. Riboflavin => FMN. ATP + Riboflavin <=> ADP + FMN (R00549, EC 2.7.1.26). Catalysed by riboflavin kinase / FMN adenylyltransferase: ribF (CTR_0921).
9. FMN => FAD. ATP + FMN <=> Diphosphate + FAD (R00161, EC 2.7.7.2). Catalysed by riboflavin kinase / FMN adenylyltransferase: ribF.

## Pimeloyl-ACP biosynthesis, BioC-BioH pathway, malonyl-ACP => pimeloyl-ACP (module M00572, partly present)
1. Malonyl-[acyl-carrier protein] => Malonyl-[acp] methyl ester. Reaction R09543. No gene is listed for this step.
2. Malonyl-[acp] methyl ester => 3-Ketoglutaryl-[acp] methyl ester. Malonyl-[acp] methyl ester + Malonyl-[acyl-carrier protein] <=> 3-Ketoglutaryl-[acp] methyl ester + CO2 + Acyl-carrier protein (R10115, EC 2.3.1.179). Catalysed by 3-oxoacyl-[acyl-carrier-protein] synthase II: fabF (CTR_7741).
3. 3-Ketoglutaryl-[acp] methyl ester => 3-Hydroxyglutaryl-[acp] methyl ester. 3-Ketoglutaryl-[acp] methyl ester + NADPH + H+ <=> 3-Hydroxyglutaryl-[acp] methyl ester + NADP+ (R10116, EC 1.1.1.100). Catalysed by 3-oxoacyl-[acyl-carrier protein] reductase: fabG (CTR_2321).
4. 3-Hydroxyglutaryl-[acp] methyl ester => Enoylglutaryl-[acp] methyl ester. 3-Hydroxyglutaryl-[acp] methyl ester <=> Enoylglutaryl-[acp] methyl ester + H2O (R10117, EC 4.2.1.59). Catalysed by 3-hydroxyacyl-[acyl-carrier-protein] dehydratase: fabZ (CTR_5351).
5. Enoylglutaryl-[acp] methyl ester => Glutaryl-[acp] methyl ester. Enoylglutaryl-[acp] methyl ester + NADPH + H+ <=> Glutaryl-[acp] methyl ester + NADP+ (R10118, EC 1.3.1.10). Catalysed by enoyl-[acyl-carrier protein] reductase I: fabI (CTR_1031).
6. Glutaryl-[acp] methyl ester => 3-Ketopimeloyl-[acp] methyl ester. Glutaryl-[acp] methyl ester + Malonyl-[acyl-carrier protein] <=> 3-Ketopimeloyl-[acp] methyl ester + CO2 + Acyl-carrier protein (R10119, EC 2.3.1.179). Catalysed by 3-oxoacyl-[acyl-carrier-protein] synthase II: fabF.
7. 3-Ketopimeloyl-[acp] methyl ester => 3-Hydroxypimeloyl-[acp] methyl ester. 3-Ketopimeloyl-[acp] methyl ester + NADPH + H+ <=> 3-Hydroxypimeloyl-[acp] methyl ester + NADP+ (R10120, EC 1.1.1.100). Catalysed by 3-oxoacyl-[acyl-carrier protein] reductase: fabG.
8. 3-Hydroxypimeloyl-[acp] methyl ester => Enoylpimeloyl-[acp] methyl ester. 3-Hydroxypimeloyl-[acp] methyl ester <=> Enoylpimeloyl-[acp] methyl ester + H2O (R10121, EC 4.2.1.59). Catalysed by 3-hydroxyacyl-[acyl-carrier-protein] dehydratase: fabZ.
9. Enoylpimeloyl-[acp] methyl ester => Pimeloyl-[acyl-carrier protein] methyl ester. Enoylpimeloyl-[acp] methyl ester + NADPH + H+ <=> Pimeloyl-[acyl-carrier protein] methyl ester + NADP+ (R10122, EC 1.3.1.10). Catalysed by enoyl-[acyl-carrier protein] reductase I: fabI.
10. Pimeloyl-[acyl-carrier protein] methyl ester => Pimeloyl-[acyl-carrier protein]. Reaction R09725. No gene is listed for this step.

## Heme biosynthesis, bacteria, glutamyl-tRNA => coproporphyrin III => heme (module M00926, partly present)
1. L-Glutamyl-tRNA(Glu) => (S)-4-Amino-5-oxopentanoate. Reaction R04109 (hemA), as in step 2 of module M00121.
2. (S)-4-Amino-5-oxopentanoate => 5-Aminolevulinate. Reaction R02272 (hemL), as in step 3 of module M00121.
3. 5-Aminolevulinate => Porphobilinogen. Reaction R00036 (hemB), as in step 4 of module M00121.
4. Porphobilinogen => Hydroxymethylbilane. Reaction R00084 (hemC), as in step 5 of module M00121.
5. Hydroxymethylbilane => Uroporphyrinogen III. Reaction R03165 (CTR_4341), as in step 6 of module M00121.
6. Uroporphyrinogen III => Coproporphyrinogen III. Reaction R03197 (hemE), as in step 7 of module M00121.
7. Coproporphyrinogen III => Coproporphyrin III. Coproporphyrinogen III + 3 Oxygen <=> Coproporphyrin III + 3 Hydrogen peroxide (R04178, EC 1.3.3.15). Catalysed by protoporphyrinogen/coproporphyrinogen III oxidase: hemG.
8. Coproporphyrin III => Fe-coproporphyrin III. Fe-coproporphyrin III + 2 H+ <=> Coproporphyrin III + Fe2+ (R11329, EC 4.99.1.9). Catalysed by protoporphyrin/coproporphyrin ferrochelatase: hemZ.
9. Fe-coproporphyrin III => Heme. Reaction R11522. No gene is listed for this step.

## C1-unit interconversion, prokaryotes (module M00140, partly present)
1. Tetrahydrofolate => 5,10-Methylenetetrahydrofolate. 5,10-Methylenetetrahydrofolate + Glycine + H2O <=> Tetrahydrofolate + L-Serine (R00945, EC 2.1.2.1). Catalysed by glycine hydroxymethyltransferase: glyA (CTR_4331).
2. 5,10-Methylenetetrahydrofolate <=> 5,10-Methenyltetrahydrofolate. 5,10-Methylenetetrahydrofolate + NADP+ <=> 5,10-Methenyltetrahydrofolate + NADPH (R01220, EC 1.5.1.5). Catalysed by methylenetetrahydrofolate dehydrogenase (NADP+) / methenyltetrahydrofolate cyclohydrolase: folD (CTR_0771).
3. 5,10-Methenyltetrahydrofolate <=> 10-Formyltetrahydrofolate. 5,10-Methenyltetrahydrofolate + H2O <=> 10-Formyltetrahydrofolate + H+ (R01655, EC 3.5.4.9). Catalysed by methylenetetrahydrofolate dehydrogenase (NADP+) / methenyltetrahydrofolate cyclohydrolase: folD.
4. 10-Formyltetrahydrofolate => Tetrahydrofolate. Reaction R00943. No gene is listed for this step.

## Adenine ribonucleotide biosynthesis, IMP => ADP,ATP (module M00049, partly present)
1. IMP => N6-(1,2-Dicarboxyethyl)-AMP. Reaction R01135. No gene is listed for this step.
2. N6-(1,2-Dicarboxyethyl)-AMP => AMP. Reaction R01083. No gene is listed for this step.
3. AMP => ADP. ATP + AMP <=> 2 ADP (R00127, EC 2.7.4.3). Catalysed by adenylate kinase: adk (CTR_1271).
4. ADP => ATP. ATP + NDP <=> ADP + Nucleoside triphosphate (R00331, EC 2.7.4.6). Catalysed by nucleoside-diphosphate kinase: ndk.

## Lipoic acid biosynthesis, plants and bacteria, octanoyl-ACP => dihydrolipoyl-E2/H (module M00881, partly present)
1. Octanoyl-[acp] => [Lipoyl-carrier protein E2]-N6-octanoyl-L-lysine. Reaction R12427. No gene is listed for this step.
2. [Lipoyl-carrier protein E2]-N6-octanoyl-L-lysine => Enzyme N6-(dihydrolipoyl)lysine. [Lipoyl-carrier protein E2]-N6-octanoyl-L-lysine + [Fe-S] cluster scaffold protein carrying a [4Fe-4S]2+ cluster + 2 S-Adenosyl-L-methionine + 2 Reduced [2Fe-2S] ferredoxin + 8 H+ <=> Enzyme N6-(dihydrolipoyl)lysine + [Fe-S] cluster scaffold protein + 2 Hydrogen sulfide + 4 Fe2+ + 2 L-Methionine + 2 5'-Deoxyadenosine + 2 Oxidized [2Fe-2S] ferredoxin (R12423, EC 2.8.1.8). Catalysed by lipoyl synthase: lipA (CTR_5611).
3. From the substrate of step 1: Octanoyl-[acp] => [Glycine cleavage system H]-N6-octanoyl-L-lysine. Reaction R12428. No gene is listed for this step.
4. [Glycine cleavage system H]-N6-octanoyl-L-lysine => Dihydrolipoylprotein. [Glycine cleavage system H]-N6-octanoyl-L-lysine + [Fe-S] cluster scaffold protein carrying a [4Fe-4S]2+ cluster + 2 S-Adenosyl-L-methionine + 2 Reduced [2Fe-2S] ferredoxin + 8 H+ <=> Dihydrolipoylprotein + [Fe-S] cluster scaffold protein + 2 Hydrogen sulfide + 4 Fe2+ + 2 L-Methionine + 2 5'-Deoxyadenosine + 2 Oxidized [2Fe-2S] ferredoxin (R12424, EC 2.8.1.8). Catalysed by lipoyl synthase: lipA.

## Further reactions
- Demethylmenaquinol => Menaquinol. Demethylmenaquinol + S-Adenosyl-L-methionine <=> Menaquinol + S-Adenosyl-L-homocysteine (R09736, EC 2.1.1.163). Catalysed by demethylmenaquinone methyltransferase / 2-methoxy-6-polyprenyl-1,4-benzoquinol methylase: ubiE (CTR_4291).
- 4-Hydroxybenzoate + all-trans-Polyprenyl diphosphate => 4-Hydroxy-3-polyprenylbenzoate. all-trans-Polyprenyl diphosphate + 4-Hydroxybenzoate <=> 4-Hydroxy-3-polyprenylbenzoate + Diphosphate (R05000, EC 2.5.1.39). Catalysed by 4-hydroxybenzoate polyprenyltransferase: ubiA (CTR_2131).
- 4-Hydroxy-3-polyprenylbenzoate => 2-Polyprenylphenol. 2-Polyprenylphenol + CO2 <=> 4-Hydroxy-3-polyprenylbenzoate (R04985, EC 4.1.1.98). Catalysed by flavin prenyltransferase: CTR_2141.
- 2-Methoxy-6-all-trans-polyprenyl-1,4-benzoquinol => 5-Methoxy-2-methyl-3-(all-trans-polyprenyl)benzene-1,4-diol. S-Adenosyl-L-methionine + 2-Methoxy-6-all-trans-polyprenyl-1,4-benzoquinol <=> S-Adenosyl-L-homocysteine + 5-Methoxy-2-methyl-3-(all-trans-polyprenyl)benzene-1,4-diol (R09737, EC 2.1.1.201). Catalysed by demethylmenaquinone methyltransferase / 2-methoxy-6-polyprenyl-1,4-benzoquinol methylase: ubiE.
- Pimeloyl-[acyl-carrier protein] => 8-Amino-7-oxononanoate. Pimeloyl-[acyl-carrier protein] + L-Alanine <=> 8-Amino-7-oxononanoate + Acyl-carrier protein + CO2 (R10124, EC 2.3.1.47). Catalysed by 8-amino-7-oxononanoate synthase: bioF (CTR_7811).
- Pimeloyl-CoA => 8-Amino-7-oxononanoate. Pimeloyl-CoA + L-Alanine <=> 8-Amino-7-oxononanoate + CoA + CO2 (R03210, EC 2.3.1.47). Catalysed by 8-amino-7-oxononanoate synthase: bioF.
- 3-[(1-Carboxyvinyl)oxy]benzoate => 6-Amino-6-deoxyfutalosine. S-Adenosyl-L-methionine + 3-[(1-Carboxyvinyl)oxy]benzoate + H2O <=> 6-Amino-6-deoxyfutalosine + L-Methionine + HCO3- (R10667, EC 2.5.1.120). Catalysed by aminodeoxyfutalosine synthase: CTR_4271.
- Dehypoxanthine futalosine => Cyclic dehypoxanthine futalosine. Dehypoxanthine futalosine + S-Adenosyl-L-methionine <=> Cyclic dehypoxanthine futalosine + 5'-Deoxyadenosine + L-Methionine (R08588, EC 1.21.98.1). Catalysed by cyclic dehypoxanthinyl futalosine synthase: CTR_7711.
- Dephospho-CoA => CoA. ATP + Dephospho-CoA <=> ADP + CoA (R00130, EC 2.7.1.24). Catalysed by dephospho-CoA kinase: CTR_4941.
- Dihydrofolate <=> Folate. Dihydrofolate + NAD+ <=> Folate + NADH + H+ (R02235, EC 1.5.1.3). Catalysed by dihydrofolate reductase: folA.
- Folate => Tetrahydrofolate. Tetrahydrofolate + 2 NAD+ <=> Folate + 2 NADH + 2 H+ (R00937, EC 1.5.1.3). Catalysed by dihydrofolate reductase: folA.
- Tetrahydrofolate <=> THF-L-glutamate. ATP + Tetrahydrofolate + L-Glutamate <=> ADP + Orthophosphate + THF-L-glutamate (R00942, EC 6.3.2.17). Catalysed by dihydrofolate synthase / folylpolyglutamate synthase: CTR_6151.
- Folate => Tetrahydrofolate. Tetrahydrofolate + 2 NADP+ <=> Folate + 2 NADPH + 2 H+ (R00940, EC 1.5.1.3). Catalysed by dihydrofolate reductase: folA.
- Dihydrofolate <=> Folate. Dihydrofolate + NADP+ <=> Folate + NADPH + H+ (R02236, EC 1.5.1.3). Catalysed by dihydrofolate reductase: folA.
- Enzyme N6-(dihydrolipoyl)lysine <=> Enzyme N6-(lipoyl)lysine. Enzyme N6-(dihydrolipoyl)lysine + NAD+ <=> Enzyme N6-(lipoyl)lysine + NADH + H+ (R07618, EC 1.8.1.4). Catalysed by dihydrolipoyl dehydrogenase: lpdA (CTR_5601).
- L-Cysteine => [Enzyme]-S-sulfanylcysteine. [Enzyme]-cysteine + L-Cysteine <=> [Enzyme]-S-sulfanylcysteine + L-Alanine (R07460, EC 2.8.1.7). Catalysed by cysteine desulfurase: CTR_2531, CTR_7251.
- Octanoic acid => [Lipoyl-carrier protein E2]-N6-octanoyl-L-lysine. ATP + Octanoic acid + Lipoyl-carrier protein E2 <=> [Lipoyl-carrier protein E2]-N6-octanoyl-L-lysine + AMP + Diphosphate (R12429, EC 6.3.1.20). Catalysed by lipoate---protein ligase: lplA (CTR_2801), lplA (CTR_5021).
- 7,8-Dihydrobiopterin => Tetrahydrobiopterin. Tetrahydrobiopterin + NADP+ <=> 7,8-Dihydrobiopterin + NADPH + H+ (R11765, EC 1.5.1.3). Catalysed by dihydrofolate reductase: folA.
- THF-polyglutamate <=> THF-polyglutamate. ATP + THF-polyglutamate(n) + L-Glutamate <=> ADP + Orthophosphate + THF-polyglutamate(n+1) (R04241, EC 6.3.2.17). Catalysed by dihydrofolate synthase / folylpolyglutamate synthase: CTR_6151.

## Modules complete in this genome
- Pyrimidine ribonucleotide biosynthesis, UMP => UDP/UTP,CDP/CTP (M00052)
- Heme biosynthesis, plants and bacteria, glutamate => heme (M00121)
- Tetrahydrofolate biosynthesis, mediated by ribA and trpF, GTP => THF (M00840)
